One subsystem of C_symbiosum (DriesClose/Validation-PaRMMoSaHN), a genome-scale metabolic model of an organism or community that the file does not name: 4 reactions and 1 gene.

- D-glucose-6-phosphate <=> D-fructose-6-phosphate in the cytosol. D-glucose-6-phosphate aldose-ketose-isomerase (EC 5.3.1.9), encoded by NOEMGP_13320.
- beta-D-Glucose 6-phosphate <=> D-fructose-6-phosphate in the cytosol. beta-D-Glucose 6-phosphate ketol-isomerase (EC 5.3.1.9), encoded by NOEMGP_13320.
- D-glucose-6-phosphate <=> beta-D-Glucose 6-phosphate in the cytosol. alpha-D-Glucose 6-phosphate ketol-isomerase (EC 5.3.1.9), encoded by NOEMGP_13320.
- 6-O-phosphonato-alpha-D-glucopyranose <=> 6-O-phosphonato-beta-D-fructofuranose in the cytosol. alpha-D-Glucose 6-phosphate ketol-isomerase (EC 5.3.1.9), encoded by NOEMGP_13320.

Subsystem: sucrose biosynthesis III